lane121s003978_shovill (franciscozorrilla/soil_auxo): Glutamate metabolism
Organism: an organism or community that the file does not name
3 reactions and 3 genes.
The model file names no subsystems; reactions are grouped by the subsystem or pathway that their identifiers have in BiGG, VMH, KEGG or MetaCyc, so a group may be only a fragment of its pathway.

reaction | equation | compartment | EC | gene rule | PMID
GLNS: Glutamine synthetase | ATP + L-Glutamate + Ammonium => ADP + L-Glutamine + H+ + Phosphate | cytosol | 6.3.1.2 | contig00001_331 | -
GLUN: Glutaminase | L-Glutamine + H2O => L-Glutamate + Ammonium | cytosol | 1.4.1.13, 1.4.7.1, 3.5.1.2, 3.5.1.38, 4.3.3.6, 6.3.4.2, 6.3.5.2, 6.3.5.4, 6.3.5.5 | contig00008_39 | -
GLUDxi: Glutamate dehydrogenase  NAD | L-Glutamate + H2O + NAD+ <=> 2-Oxoglutarate + H+ + NADH + Ammonium | cytosol | 1.4.1.2, 1.4.1.3, 1.4.1.4 | contig00004_342 | -

Genes: contig00001_331, contig00004_342, contig00008_39